1138383.25 (emmamglass/ProbioticsAndWomensHealth): Aminobenzoate degradation
Organism: Mycobacterium paraintracellulare
15 reactions and 19 genes.
The model file names no subsystems; reactions are grouped by the subsystem or pathway that their identifiers have in BiGG, VMH, KEGG or MetaCyc, so a group may be only a fragment of its pathway.
Gene identifiers with a prefix, such as mid:MIP_00169, appear to be sequence matches in KEGG and can belong to other species.

- Anthranilyl-CoA + 2 NADPH + O2 + 2 H+ => 2-Amino-5-oxo-cyclohex-1-enecarboxy-CoA + H2O + 2 NADP in the cytosol. anthranilyl-CoA,NADH:oxygen oxidoreductase (de-aromatizing) (EC 1.14.13.40), encoded by mid:MIP_00169.
- 2 NADH + O2 + 2 H+ + Anthranilyl-CoA => 2-Amino-5-oxo-cyclohex-1-enecarboxy-CoA + H2O + 2 NAD in the cytosol. anthranilyl-CoA,NADH:oxygen oxidoreductase (de-aromatizing) (EC 1.14.13.40), encoded by mid:MIP_00169.
- Cyanobenzene + H2O <=> Benzamide in the cytosol. benzamide hydro-lyase (EC 4.2.1.84), encoded by shy:SHJG_0832 or halu:HUG12_07665.
- Benzamide + H2O => NH3 + Benzoate in the cytosol. Acylamide aminohydrolase (EC 3.5.1.4), encoded by mit:OCO_35770 or lagg:B0E33_10030 or mid:MIP_02836 or mid:MIP_01058 or mit:OCO_15150.
- Cyanobenzene + 2 H2O <=> NH3 + Benzoate in the cytosol. Nitrile aminohydrolase (EC 3.5.5.1), encoded by mmm:W7S_20220.
- Benzoyl phosphate + H2O => Phosphate + H+ + Benzoate in the cytosol. Benzoyl phosphate phosphohydrolase (EC 3.6.1.7), encoded by mit:OCO_36180.
- 4-Hydroxy-5-methoxy-1,3-benzenedicarboxylate + H+ => CO2 + Vanillate in the cytosol. 5-carboxyvanillate 5-carboxy-lyase (vanillate-forming), encoded by rdi:CMV14_14525 or brf:E4M01_02255.
- Vanillate + NADH + O2 + H+ => Protocatechuate + H2O + NAD + Formaldehyde in the cytosol. vanillate:oxygen oxidoreductase (demethylating) (EC 1.14.13.82), encoded by lch:Lcho_1334.
- Vanillin + H2O + NAD <=> NADH + 2 H+ + Vanillate in the cytosol. vanillin:NAD oxidoreductase (EC 1.2.1.67), encoded by phr:C6569_00880.
- Thiobenzamide + NADPH + O2 + H+ <=> Thiobenzamide S-oxide + H2O + NADP in the cytosol. rxn07627 (EC 1.14.13.-), encoded by mva:Mvan_5683 or mit:OCO_01800.
- Thiobenzamide S-oxide + NADPH + O2 + H+ <=> Thiobenzamide S,S-dioxide + H2O + NADP in the cytosol. rxn07628 (EC 1.14.13.-), encoded by mva:Mvan_5683 or mit:OCO_01800.
- 4-Hydroxybenzoate + H+ => Phenol + CO2 in the cytosol. 4-Hydroxybenzoate Carboxy-Lyase (Phenol-Forming) (EC 4.1.1.61), encoded by mid:MIP_05996.
- Anthranilate + NADH + O2 + 3 H+ => NAD + CO2 + NH3 + Catechol in the cytosol. Anthranilate,Nadh:Oxygen Oxidoreductase (1,2-Hydroxylating, Deaminating, Decarboxylating) (EC 1.14.12.1), encoded by mthn:4412656_02480.
- NADPH + O2 + 3 H+ + Anthranilate => NADP + CO2 + NH3 + Catechol in the cytosol. Anthranilate,Nadph:Oxygen Oxidoreductase (1,2-Hydroxylating, Deaminating, Decarboxylating) (EC 1.14.12.1), encoded by mthn:4412656_02480.
- 4-Nitrophenyl phosphate + H2O <=> PNP + Phosphate in the cytosol. 4-Nitrophenylphosphatase (EC 3.1.3.1, 3.1.3.2, 3.1.3.41), encoded by hbo:Hbor_33150.